AGORA2 Ruminococcaceae nov ERR1022451: Glutamate metabolism
Organism: Ruminococcaceae nov ERR1022451
6 reactions and 11 genes.

1. D-alanine transaminase, EC 2.6.1.21
   2-Oxoglutarate + D-alanine ⇌ D-Glutamate + Pyruvate  (cytosol)
   Genes: ERR1022451.contigs.RAST.CDS.3015

2. glutamate racemase, EC 5.1.1.3
   D-Glutamate ⇌ L-glutamate  (cytosol)
   Genes: ERR1022451.contigs.RAST.CDS.2803

3. Glutamine Synthetase, EC 6.3.1.2
   ATP + L-glutamate + Ammonium → ADP + L-glutamine + proton + hydrogenphosphate  (cytosol)
   Genes: (ERR1022451.contigs.RAST.CDS.1795 or ERR1022451.contigs.RAST.CDS.1926) or ERR1022451.contigs.RAST.CDS.1928

4. glutaminase, EC 1.4.1.13, 1.4.7.1, 3.5.1.2, 3.5.1.38, 4.3.3.6, 6.3.4.2, 6.3.5.2, 6.3.5.4, 6.3.5.5
   L-glutamine + Water → L-glutamate + Ammonium  (cytosol)
   Genes: ERR1022451.contigs.RAST.CDS.2073 or ERR1022451.contigs.RAST.CDS.1470

5. glutamate dehydrogenase (NADP), EC 1.4.1.4
   L-glutamate + Water + Nicotinamide adenine dinucleotide phosphate ⇌ 2-Oxoglutarate + proton + Nicotinamide adenine dinucleotide phosphate - reduced + Ammonium  (cytosol)
   Genes: ERR1022451.contigs.RAST.CDS.1802 or ERR1022451.contigs.RAST.CDS.2910 or ERR1022451.contigs.RAST.CDS.1803

6. L-Glutamate:NADP+ oxidoreductase (transaminating), EC 1.4.1.13
   2 L-glutamate + Nicotinamide adenine dinucleotide phosphate ⇌ 2-Oxoglutarate + L-glutamine + proton + Nicotinamide adenine dinucleotide phosphate - reduced  (cytosol)
   Genes: unknown gene and ERR1022451.contigs.RAST.CDS.899